Organism: Bacteroides oleiciplenus
Category: Metabolite Pathway / Metabolic
Propagated by homology from SMP0653491

## Summary
The metabolism of 1-Acyl-sn-glycero-3-phosphoethanolamine compounds represents a tightly coordinated sequence of biosynthetic and degradative processes that connect lipid metabolism with central carbon pathways such as glycolysis. The pathway typically begins with the formation of glycerol 3-phosphate, generated through the NADPH-dependent reduction of dihydroxyacetone phosphate (DHAP) by glycerol-3-phosphate dehydrogenase, linking the lipid pathway to glycolytic intermediates. This glycerol 3-phosphate then serves as a foundational scaffold for phospholipid biosynthesis. In the first acylation step, glycerol-3-phosphate acyltransferase transfers an acyl group from a corresponding acyl-CoA (such as lauroyl-, myristoyl-, or palmitoyl-CoA) to the sn-1 position, producing a lysophosphatidic acid (LysoPA) species. A second acyl chain, typically unsaturated, is added at the sn-2 position by 1-acylglycerol-3-phosphate O-acyltransferase, forming a fully acylated phosphatidic acid (PA). This PA is then activated by CDP-diglyceride synthetase using cytidine triphosphate (CTP) to yield CDP-diacylglycerol (CDP-DG), a key intermediate in the biosynthesis of phospholipids. Through the action of phosphatidylserine synthase, L-serine is incorporated to form phosphatidylserine (PS), which is subsequently decarboxylated by phosphatidylserine decarboxylase to produce phosphatidylethanolamine (PE). This PE can then undergo N-acylation of its ethanolamine headgroup, catalyzed by phospholipase A1, which transfers an additional acyl group (often saturated) from an acyl-CoA to form 1-Acyl-sn-glycero-3-phosphoethanolamine (N-acyl-PE). At this point, the N-acyl-PE molecule may function as a membrane-associated signaling or structural lipid. However, it can also be routed back into central metabolism. Glycerophosphoryl diester phosphodiesterase hydrolyzes the compound to yield 1-acyl-sn-glycerol 3-phosphate, ethanolamine, and a proton. The liberated ethanolamine is further catabolized by ethanolamine ammonia-lyase, which converts it into acetaldehyde and ammonia. Acetaldehyde is then oxidized by acetaldehyde dehydrogenase in the presence of NAD⁺ and Coenzyme A to form acetyl-CoA, a core metabolic intermediate that feeds directly into the TCA cycle or glycolysis via the acetyl-CoA.

Pathway: 1-Acyl-sn-glycero-3-phosphoethanolamine (N-C18:0) metabolism (SMP0684977)